Gut microbiome atlas model msp_1631: Tryptophan metabolism
Organism: Oxalobacter formigenes 2 (metagenomic species pangenome msp_1631)
5 reactions.
The model file names no subsystems; reactions are grouped by the subsystem or pathway that their identifiers have in BiGG, VMH, KEGG or MetaCyc, so a group may be only a fragment of its pathway.

reaction | equation | compartment | EC | gene rule | PMID
rxn00473: L-Tryotophan indole-lyase (deaminating) | H2O + L-Tryptophan -> NH3 + Pyruvate + indol | cytosol | 4.1.99.1 | - | -
rxn01438: L-Kynurenine,NADPH:oxygen oxidoreductase (3-hydroxylating) | NADPH + O2 + H+ + L-Kynurenine -> H2O + NADP + 3-Hydroxy-L-kynurenine | cytosol | 1.14.13.9 | - | -
rxn01937: Indole-3-acetaldehyde:NAD+ oxidoreductase | H2O + NAD + Indoleacetaldehyde -> NADH + 2 H+ + Indoleacetate | cytosol | 1.2.1.3 | - | -
rxn02219: 3-Indoleacetonitrile aminohydrolase | 2 H2O + 3-Indoleacetonitrile <-> NH3 + Indoleacetate | cytosol | 3.5.5.1 | - | -
rxn03354: 5-Hydroxyindoleacetaldehyde:NAD+ oxidoreductase | H2O + NAD + 5-Hydroxyindoleacetaldehyde -> NADH + 2 H+ + 5-Hydroxyindoleacetate | cytosol | 1.2.1.3 | - | -